# Cardiolipin Biosynthesis CL(i-14:0/a-15:0/i-15:0/18:2(9Z,11Z)) (SMP0061317, PW062268)

Organism: Homo sapiens
Category: Disease

## Description
Cardiolipin (CL) is an important component of the inner mitochondrial membrane where it constitutes about 20% of the total lipid composition. It is essential for the optimal function of numerous enzymes that are involved in mitochondrial energy metabolism. (Wikipedia) Cardiolipin biosynthesis occurs mainly in the mitochondria, but there also exists an alternative synthesis route for CDP-diacylglycerol that takes place in the endoplasmic reticulum. This second route may supplement this pathway. All membrane-localized enzymes are coloured dark green in the image. First, dihydroxyacetone phosphate (or glycerone phosphate) from glycolysis is used by the cytosolic enzyme glycerol-3-phosphate dehydrogenase [NAD(+)] to synthesize sn-glycerol 3-phosphate. Second, the mitochondrial outer membrane enzyme glycerol-3-phosphate acyltransferase esterifies an acyl-group to the sn-1 position of sn-glycerol 3-phosphate to form 1-acyl-sn-glycerol 3-phosphate (lysophosphatidic acid or LPA). Third, the enzyme 1-acyl-sn-glycerol-3-phosphate acyltransferase converts LPA into phosphatidic acid (PA or 1,2-diacyl-sn-glycerol 3-phosphate) by esterifying an acyl-group to the sn-2 position of the glycerol backbone. PA is then transferred to the inner mitochondrial membrane to continue cardiolipin synthesis. Fourth, magnesium-dependent phosphatidate cytidylyltransferase catalyzes the conversion of PA into CDP-diacylglycerol. Fifth, CDP-diacylglycerol--glycerol-3-phosphate 3-phosphatidyltransferase synthesizes phosphatidylglycerophosphate (PGP). Sixth, phosphatidylglycerophosphatase and protein-tyrosine phosphatase dephosphorylates PGP to form phosphatidylglycerol (PG). Last, cardiolipin synthase catalyzes the synthesis of cardiolipin by transferring a phosphatidyl group from a second CDP-diacylglycerol to PG. It requires a divalent metal cation cofactor. Newly synthesized cardiolipins undergo remodeling, a process carried out by the enzyme tafazzin. A mutated tafazzin gene disrupts this post-synthetic remodeling and causes Barth syndrome (BTHS), an X-linked human disease (PMID: 16973164). BTHS patients seem to lack acyl specificity and consequently, many potential cardiolipin species can exist (PMID: 16226238).

## Reactions and transport
1. NADH + Dihydroxyacetone phosphate + Hydrogen Ion => NAD + Glycerol 3-phosphate; catalysed by Glycerol-3-phosphate dehydrogenase [NAD(+)], cytoplasmic (GPD1)
2. Isotetradecanoyl-CoA + Glycerol 3-phosphate => Coenzyme A + LPA(i-14:0/0:0); catalysed by Glycerol-3-phosphate acyltransferase 1, mitochondrial (GPAM)
3. LPA(i-14:0/0:0) + Anteisopentadecanoyl-CoA => Coenzyme A + PA(i-14:0/a-15:0); catalysed by 1-acyl-sn-glycerol-3-phosphate acyltransferase epsilon (AGPAT5)
4. Cytidine triphosphate + PA(i-14:0/a-15:0) => CDP-DG(i-14:0/a-15:0) + Pyrophosphate; catalysed by Phosphatidate cytidylyltransferase 2 (CDS2); EC 2.7.7.41
5. CDP-DG(i-14:0/a-15:0) + Glycerol 3-phosphate => Cytidine monophosphate + PGP(i-14:0/a-15:0); catalysed by CDP-diacylglycerol--glycerol-3-phosphate 3-phosphatidyltransferase, mitochondrial (PGS1); EC 2.7.8.5
6. Water + PGP(i-14:0/a-15:0) => PG(i-14:0/a-15:0) + Phosphate; catalysed by Phosphatidylglycerophosphatase and protein-tyrosine phosphatase 1 (PTPMT1)
7. CDP-DG(i-15:0/18:2(9Z,11Z)) + PG(i-14:0/a-15:0) => Cytidine monophosphate + CL(i-14:0/a-15:0/i-15:0/18:2(9Z,11Z)); catalysed by Cardiolipin synthase (CRLS1)

## Linked pathways
Glycolysis via Dihydroxyacetone phosphate

## Proteins
Phosphatidate cytidylyltransferase 2 (CDS2, O95674); Cardiolipin synthase (CRLS1, Q9UJA2); CDP-diacylglycerol--glycerol-3-phosphate 3-phosphatidyltransferase, mitochondrial (PGS1, Q32NB8); Glycerol-3-phosphate acyltransferase 1, mitochondrial (GPAM, Q9HCL2); Glycerol-3-phosphate dehydrogenase [NAD(+)], cytoplasmic (GPD1, P21695); Phosphatidylglycerophosphatase and protein-tyrosine phosphatase 1 (PTPMT1, Q8WUK0); 1-acyl-sn-glycerol-3-phosphate acyltransferase epsilon (AGPAT5, Q9NUQ2)

## Metabolites
Anteisopentadecanoyl-CoA; CDP-DG(i-14:0/a-15:0); CDP-DG(i-15:0/18:2(9Z,11Z)); CL(i-14:0/a-15:0/i-15:0/18:2(9Z,11Z)); Coenzyme A; Cytidine monophosphate; Cytidine triphosphate; Dihydroxyacetone phosphate; Glycerol 3-phosphate; Hydrogen Ion; Isotetradecanoyl-CoA; LPA(i-14:0/0:0); NAD; NADH; PA(i-14:0/a-15:0); PG(i-14:0/a-15:0); PGP(i-14:0/a-15:0); Phosphate; Pyrophosphate; Water

## References
PMID 16678169, PMID 21173190, PMID 22409430, PMID 18238778, PMID 16460752, PMID 24549054, PMID 7772607, PMID 14702039, PMID 17974005